AGORA 1.03 Shigella flexneri 2002017: Urea cycle
Organism: Shigella flexneri 2002017
7 reactions and 11 genes.

reaction | equation | compartment | EC | gene rule | PMID
ACGS: N-acetylglutamate synthase | Acetyl-CoA + L-glutamate(1-) => N-acetyl-L-glutamate(2-) + CoA + H+ | cytosol | 2.3.1.1 | 591020.3.peg.3359 | -
ACODAr: Acetylornithine deacetylase, reversible | N(2)-acetyl-L-ornithine + H2O <=> acetate + Ornithine | cytosol | - | g.2556.peg.4963 or (g.2556.peg.4589 or g.2556.peg.1603) | -
OCBT: ornithine carbamoyltransferase | Carbamoyl phosphate + Ornithine <=> L-citrulline + H+ + phosphate | cytosol | 2.1.3.3 | g.2556.peg.4105 | -
ORNDC: Ornithine Decarboxylase | H+ + Ornithine => CO2 + Putrescine | cytosol | 4.1.1.17 | (g.2556.peg.5431 or g.2556.peg.2055 or g.2556.peg.5208) or g.2556.peg.2748 | -
SPMS: Spermidine Synthase | S-Adenosylmethioninamine + Putrescine => 5-Methylthioadenosine + H+ + Spermidine | cytosol | 2.5.1.16 | g.2556.peg.758 | -
AGPR: N-acetyl-g-glutamyl-phosphate reductase | 2-acetamido-5-oxopentanoate + NADP+ + phosphate <=> N-acetyl-L-gamma-glutamyl phosphate(3-) + H+ + NADPH | cytosol | 1.2.1.38 | 591020.3.peg.4718 | -
G5SADs: L-Glutamate 5-Semialdehyde Dehydratase (Spontaneous) | L-Glutamate 5-semialdehyde => 1-Pyrroline-5-carboxylate + H2O + H+ | cytosol | - | unknown gene | -

Genes: 591020.3.peg.3359, g.2556.peg.4963, g.2556.peg.4589, g.2556.peg.1603, 591020.3.peg.4718, g.2556.peg.4105, g.2556.peg.5431, g.2556.peg.2055, g.2556.peg.5208, g.2556.peg.2748, g.2556.peg.758